Metabolic pathways - Glutamicibacter sp. ZJUTW (part 5 of 7)
KEGG pathway glu01100
Organism: Glutamicibacter sp. ZJUTW (Prokaryotes > Bacteria > Actinomycetota > Glutamicibacter)
Derived from the reference map by orthology, which does not show that the pathway is active here.

[Further reactions]
  2-Oxo-3-hydroxy-4-phosphobutanoate <=> O-Phospho-4-hydroxy-L-threonine. O-Phospho-4-hydroxy-L-threonine + 2-Oxoglutarate <=> 2-Oxo-3-hydroxy-4-phosphobutanoate + L-Glutamate (R05085, EC 2.6.1.52). Catalysed by phosphoserine aminotransferase: F0M17_02935.
  O-Phospho-L-serine <=> N-[(2S)-2-Amino-2-carboxyethyl]-L-glutamate. O-Phospho-L-serine + L-Glutamate <=> N-[(2S)-2-Amino-2-carboxyethyl]-L-glutamate + Orthophosphate (R11705, EC 2.5.1.140). Catalysed by N-(2-amino-2-carboxyethyl)-L-glutamate synthase: sbnA (F0M17_15230).
  L-Lysine <=> Cadaverine. L-Lysine <=> Cadaverine + CO2 (R00462, EC 4.1.1.18). Catalysed by lysine decarboxylase: F0M17_04735.
  Thiamin monophosphate <=> Thiamine. Thiamin monophosphate + H2O <=> Thiamine + Orthophosphate (R02135, EC 3.1.3.100). Catalysed by ribosome biogenesis GTPase / thiamine phosphate phosphatase: F0M17_06110.
  2-trans,6-trans-Farnesal <=> Farnesoic acid. 2-trans,6-trans-Farnesal + NAD+ + H2O <=> Farnesoic acid + NADH + H+ (R08146, EC 1.2.1.3). Catalysed by aldehyde dehydrogenase (NAD+): F0M17_00265, F0M17_15610.
  3-Ureidopropionate <=> beta-Alanine. 3-Ureidopropionate + H2O <=> beta-Alanine + CO2 + Ammonia (R00905, EC 3.5.1.6). Catalysed by beta-ureidopropionase / N-carbamoyl-L-amino-acid hydrolase: F0M17_13195.
  (R)-3-Ureidoisobutyrate <=> (R)-3-Amino-2-methylpropanoate. (R)-3-Ureidoisobutyrate + H2O <=> (R)-3-Amino-2-methylpropanoate + CO2 + Ammonia (R04666, EC 3.5.1.6). Catalysed by beta-ureidopropionase / N-carbamoyl-L-amino-acid hydrolase: F0M17_13195.
  L-Threonine <=> 2-Oxobutanoate. L-Threonine <=> 2-Oxobutanoate + Ammonia (R00996, EC 4.3.1.19). Catalysed by threonine dehydratase: F0M17_03855.
  N-Acetyl-D-mannosamine 6-phosphate <=> N-Acetylneuraminate 9-phosphate. N-Acetylneuraminate 9-phosphate + Orthophosphate <=> N-Acetyl-D-mannosamine 6-phosphate + Phosphoenolpyruvate + H2O (R04435, EC 2.5.1.56). Catalysed by N-acetylneuraminate synthase: F0M17_16915.
  Ammonia <=> L-Glutamine. ATP + L-Glutamate + Ammonia <=> ADP + Orthophosphate + L-Glutamine (R00253, EC 6.3.1.2). Catalysed by glutamine synthetase: glnA (F0M17_10300), glnA (F0M17_10325), F0M17_15200.
  Very-long-chain acyl-CoA <=> Very-long-chain alpha-carboxyacyl-CoA. ATP + Very-long-chain acyl-CoA + HCO3- <=> ADP + Orthophosphate + Very-long-chain alpha-carboxyacyl-CoA (R13256, EC 6.4.1.-). Catalysed by acetyl-CoA/propionyl-CoA/long-chain acyl-CoA carboxylase, biotin carboxylase, biotin carboxyl carrier protein: F0M17_03340, F0M17_04205; propionyl-CoA/long-chain acyl-CoA carboxylase carboxyl transferase subunit: F0M17_04310.
  Propanoyl-CoA <=> Propenoyl-CoA. Propanoyl-CoA + Oxygen <=> Propenoyl-CoA + Hydrogen peroxide (R12356, EC 1.3.3.6). Catalysed by acyl-CoA oxidase: F0M17_08105.
  3-Oxopropanoate <=> Acetyl-CoA. 3-Oxopropanoate + CoA + NAD+ <=> Acetyl-CoA + CO2 + NADH + H+ (R00705, EC 1.2.1.18, 1.2.1.27). Catalysed by malonate-semialdehyde dehydrogenase (acetylating) / methylmalonate-semialdehyde dehydrogenase: F0M17_12730.
  3-Oxopropanoate <=> Acetyl-CoA. 3-Oxopropanoate + CoA + NADP+ <=> Acetyl-CoA + CO2 + NADPH + H+ (R00706, EC 1.2.1.18). Catalysed by malonate-semialdehyde dehydrogenase (acetylating) / methylmalonate-semialdehyde dehydrogenase: F0M17_12730.
  L-Ribulose 5-phosphate <=> D-Xylulose 5-phosphate (R05850, EC 5.1.3.4). Catalysed by L-ribulose-5-phosphate 4-epimerase: F0M17_16365.
  Acetoacetate <=> (R)-3-Hydroxybutanoate. (R)-3-Hydroxybutanoate + NAD+ <=> Acetoacetate + NADH + H+ (R01361, EC 1.1.1.30). Catalysed by 3-hydroxybutyrate dehydrogenase: F0M17_13995.
  3-Aminopropanal <=> beta-Alanine. 3-Aminopropanal + NAD+ + H2O <=> beta-Alanine + NADH + H+ (R00904, EC 1.2.1.3). Catalysed by aldehyde dehydrogenase (NAD+): F0M17_00265, F0M17_15610.
  8-Amino-7-(carboxyamino)nonanoate <=> Dethiobiotin. 8-Amino-7-(carboxyamino)nonanoate + ATP <=> Dethiobiotin + ADP + Orthophosphate (R12934, EC 6.3.3.3). Catalysed by dethiobiotin synthetase: bioD.
  L-Glutamate + L-Cysteine <=> gamma-L-Glutamyl-L-cysteine. ATP + L-Glutamate + L-Cysteine <=> ADP + Orthophosphate + gamma-L-Glutamyl-L-cysteine (R00894, EC 6.3.2.2). Catalysed by glutamate---cysteine ligase / carboxylate-amine ligase: F0M17_11305, F0M17_15015, F0M17_15260.
  L-Serine + L-Homocysteine <=> L-Cystathionine. L-Serine + L-Homocysteine <=> L-Cystathionine + H2O (R01290, EC 4.2.1.22). Catalysed by cystathionine beta-synthase: F0M17_11825.
  1D-myo-Inositol 3-phosphate <=> myo-Inositol. 1D-myo-Inositol 3-phosphate + H2O <=> myo-Inositol + Orthophosphate (R01187, EC 3.1.3.25). Catalysed by myo-inositol-1(or 4)-monophosphatase: F0M17_03070, F0M17_04345.
  N4-Acetylaminobutanal <=> 4-Acetamidobutanoate. N4-Acetylaminobutanal + NAD+ + H2O <=> 4-Acetamidobutanoate + NADH + H+ (R05050, EC 1.2.1.3). Catalysed by aldehyde dehydrogenase (NAD+): F0M17_00265, F0M17_15610.
  1-Acyl-sn-glycerol 3-phosphate <=> Phosphatidate. Phosphatidate + CoA <=> 1-Acyl-sn-glycerol 3-phosphate + Acyl-CoA (R02241, EC 2.3.1.51). Catalysed by 1-acyl-sn-glycerol-3-phosphate acyltransferase: F0M17_05970, F0M17_09615.
  2,5-Dioxopentanoate <=> 2-Oxoglutarate. 2,5-Dioxopentanoate + NADP+ + H2O <=> 2-Oxoglutarate + NADPH + H+ (R00264, EC 1.2.1.26, 1.2.1.3). Catalysed by aldehyde dehydrogenase (NAD+): F0M17_00265, F0M17_15610; 2,5-dioxopentanoate dehydrogenase: F0M17_13755.
  (S)-1-Pyrroline-5-carboxylate <=> L-Proline. L-Proline + NAD+ <=> (S)-1-Pyrroline-5-carboxylate + NADH + H+ (R01248, EC 1.5.1.2). Catalysed by pyrroline-5-carboxylate reductase: F0M17_12200.
  Ectoine <=> N(alpha)-Acetyl-L-2,4-diaminobutyrate. Ectoine + H2O <=> N(alpha)-Acetyl-L-2,4-diaminobutyrate (R09800, EC 3.5.4.44). Catalysed by ectoine hydrolase: F0M17_16010.
  3,4-Dihydroxyphthalate <=> 3,4-Dihydroxybenzoate. 3,4-Dihydroxyphthalate <=> 3,4-Dihydroxybenzoate + CO2 (R01634, EC 4.1.1.69). Catalysed by 3,4-dihydroxyphthalate decarboxylase: F0M17_17100.
  Phosphatidate <=> CDP-diacylglycerol. CTP + Phosphatidate <=> Diphosphate + CDP-diacylglycerol (R01799, EC 2.7.7.41). Catalysed by phosphatidate cytidylyltransferase: F0M17_04800.
  Dihydrolipoylprotein <=> Enzyme N6-(dihydrolipoyl)lysine. Dihydrolipoylprotein + Lipoyl-carrier protein E2 <=> Glycine cleavage system H + Enzyme N6-(dihydrolipoyl)lysine (R12432, EC 2.3.1.204). Catalysed by lipoyl-[GcvH]:protein N-lipoyltransferase: F0M17_08915.
  L-Arogenate <=> L-Phenylalanine. L-Arogenate <=> L-Phenylalanine + H2O + CO2 (R00691, EC 4.2.1.51, 4.2.1.91). Catalysed by cyclohexadienyl dehydratase: F0M17_15095; prephenate dehydratase: pheA, F0M17_05175.
  N-Acetyl-D-mannosamine <=> N-Acetylneuraminate. N-Acetylneuraminate + Orthophosphate <=> N-Acetyl-D-mannosamine + Phosphoenolpyruvate + H2O (R01804, EC 2.5.1.56). Catalysed by N-acetylneuraminate synthase: F0M17_16915.
  D-Glucose 1-phosphate <=> D-Glucose 6-phosphate (R08639, EC 5.4.2.2). Catalysed by phosphoglucomutase: F0M17_00275.
  UDP-alpha-D-galactose <=> UDP-alpha-D-galactofuranose (R00505, EC 5.4.99.9). Catalysed by UDP-galactopyranose mutase: glf (F0M17_07145).
  Hexadecanoic acid <=> Palmitoyl-CoA. ATP + Hexadecanoic acid + CoA <=> AMP + Palmitoyl-CoA + Diphosphate (R01280, EC 6.2.1.3). Catalysed by long-chain-fatty-acid---CoA ligase: F0M17_04000, F0M17_05955, F0M17_09465, F0M17_14070, F0M17_14465.
  D-Ribose 5-phosphate <=> 5-Phospho-alpha-D-ribose 1-diphosphate. ATP + D-Ribose 5-phosphate <=> AMP + 5-Phospho-alpha-D-ribose 1-diphosphate (R01049, EC 2.7.6.1). Catalysed by ribose-phosphate pyrophosphokinase: F0M17_04105.
  Plastoquinol + Oxidized plastocyanin => Plastoquinone + Reduced plastocyanin. Plastoquinol + 2 Oxidized plastocyanin + 2 H+ <=> Plastoquinone + 2 Reduced plastocyanin + 4 H+ (R03817, EC 7.1.1.6). Catalysed by cytochrome b6-f complex iron-sulfur subunit: F0M17_10065.
  D-Ribose 5-phosphate + D-Glyceraldehyde 3-phosphate + L-Glutamine <=> Pyridoxal phosphate. D-Ribose 5-phosphate + D-Glyceraldehyde 3-phosphate + L-Glutamine <=> Pyridoxal phosphate + L-Glutamate + 3 H2O + Orthophosphate (R10089, EC 4.3.3.6). Catalysed by pyridoxal 5'-phosphate synthase pdxS subunit: pdxS (F0M17_08845); pyridoxal 5'-phosphate synthase pdxT subunit: pdxT (F0M17_08800).
  2-Oxoadipate <=> Glutaryl-CoA. 2-Oxoadipate + CoA + NAD+ <=> Glutaryl-CoA + CO2 + NADH + H+ (R01933, EC 1.2.1.-). Catalysed by dihydrolipoyl dehydrogenase: lpdA.
  3-Dehydroshikimate <=> 3,4-Dihydroxybenzoate. 3-Dehydroshikimate <=> 3,4-Dihydroxybenzoate + H2O (R01627, EC 4.2.1.118). Catalysed by 3-dehydroshikimate dehydratase: F0M17_13975.
  Cadaverine <=> N-Hydroxycadaverine. Cadaverine + FADH2 + Oxygen <=> N-Hydroxycadaverine + FAD + H2O (R13598, EC 1.14.13.-). Catalysed by putrescine/cadaverine/1,3-diaminopropane N-hydroxylase: F0M17_04730.
  Malonyl-[acyl-carrier protein] + Hexadecanoyl-[acp] <=> 3-Oxostearoyl-[acp]. Hexadecanoyl-[acp] + Malonyl-[acyl-carrier protein] <=> 3-Oxostearoyl-[acp] + Acyl-carrier protein + CO2 (R07762, EC 2.3.1.179). Catalysed by 3-oxoacyl-[acyl-carrier-protein] synthase II: fabF.
  3-Oxostearoyl-[acp] <=> (3R)-3-Hydroxyoctadecanoyl-[acyl-carrier protein]. 3-Oxostearoyl-[acp] + NADPH + H+ <=> (3R)-3-Hydroxyoctadecanoyl-[acyl-carrier protein] + NADP+ (R07763, EC 1.1.1.100). Catalysed by 3-oxoacyl-[acyl-carrier protein] reductase: F0M17_07985, F0M17_08120.
  Octanoic acid <=> [Lipoyl-carrier protein E2]-N6-octanoyl-L-lysine. ATP + Octanoic acid + Lipoyl-carrier protein E2 <=> [Lipoyl-carrier protein E2]-N6-octanoyl-L-lysine + AMP + Diphosphate (R12429, EC 6.3.1.20). Catalysed by lipoate---protein ligase: F0M17_08030.
  Retinol <=> Retinal. Retinol + NAD+ <=> Retinal + NADH + H+ (R02124, EC 1.1.1.1). Catalysed by alcohol dehydrogenase, propanol-preferring: adhP (F0M17_00680).
  CoA <=> Acyl-carrier protein. CoA + Apo-[acyl-carrier protein] <=> Adenosine 3',5'-bisphosphate + Acyl-carrier protein (R01625, EC 2.7.8.7). Catalysed by holo-[acyl-carrier protein] synthase: F0M17_11370.
  Acetoacetyl-CoA <=> Acetoacetate. Succinyl-CoA + Acetoacetate <=> Succinate + Acetoacetyl-CoA (R00410, EC 2.8.3.5). Catalysed by 3-oxoacid CoA-transferase subunit A: F0M17_14095; 3-oxoacid CoA-transferase subunit B: F0M17_14100.
  Acetoacetyl-CoA <=> (S)-3-Hydroxybutanoyl-CoA. (S)-3-Hydroxybutanoyl-CoA + NADP+ <=> Acetoacetyl-CoA + NADPH + H+ (R01976, EC 1.1.1.157). Catalysed by 3-hydroxybutyryl-CoA dehydrogenase: F0M17_03105, F0M17_12070.
  3-Oxopropanoate <=> beta-Alanine. beta-Alanine + 2-Oxoglutarate <=> 3-Oxopropanoate + L-Glutamate (R00908, EC 2.6.1.19, 2.6.1.55). Catalysed by 4-aminobutyrate aminotransferase / (S)-3-amino-2-methylpropionate transaminase / 5-aminovalerate transaminase: F0M17_03050, gabT; taurine---2-oxoglutarate transaminase: F0M17_12735.
  Propanoyl-CoA <=> 2-Methylacetoacetyl-CoA. Propanoyl-CoA + Acetyl-CoA <=> CoA + 2-Methylacetoacetyl-CoA (R00927, EC 2.3.1.16). Catalysed by acetyl-CoA acyltransferase: F0M17_11070, F0M17_10050.
  Propanoyl-CoA <=> Enzyme N6-(S-propyldihydrolipoyl)lysine. Propanoyl-CoA + Enzyme N6-(dihydrolipoyl)lysine <=> CoA + Enzyme N6-(S-propyldihydrolipoyl)lysine (R10998, EC 2.3.1.168). Catalysed by 2-oxoisovalerate dehydrogenase E2 component (dihydrolipoyl transacylase): F0M17_04865, F0M17_11945, F0M17_14215.
  2,5-Dichloro-4-oxohex-2-enedioate <=> 2,5-Dichloro-carboxymethylenebut-2-en-4-olide. 2,5-Dichloro-carboxymethylenebut-2-en-4-olide + H2O <=> 2,5-Dichloro-4-oxohex-2-enedioate (R06835, EC 3.1.1.45). Catalysed by carboxymethylenebutenolidase: F0M17_00180.
  Fumarate <=> L-Aspartate. L-Aspartate <=> Fumarate + Ammonia (R00490, EC 4.3.1.1). Catalysed by aspartate ammonia-lyase: F0M17_14150.
  L-Glutamate <=> L-Glutamine. L-Glutamine + H2O <=> L-Glutamate + Ammonia (R00256, EC 3.5.1.2, 6.3.5.5). Catalysed by glutaminase: glsA (F0M17_14640), F0M17_15380; carbamoyl-phosphate synthase large subunit: carB; carbamoyl-phosphate synthase small subunit: carA; phosphoribosylformylglycinamidine synthase subunit PurQ / glutaminase: purQ.
  L-Glutamate <=> D-Glutamate (R00260, EC 5.1.1.3). Catalysed by glutamate racemase: F0M17_06410.
  2-Oxoglutarate <=> L-Glutamate. 2 L-Glutamate + NADP+ <=> L-Glutamine + 2-Oxoglutarate + NADPH + H+ (R00114, EC 1.4.1.13). Catalysed by glutamate synthase (NADPH) large chain: gltB; glutamate synthase (NADPH) small chain: F0M17_09810.
  L-Glutamate <=> (S)-1-Pyrroline-5-carboxylate. (S)-1-Pyrroline-5-carboxylate + NAD+ + 2 H2O <=> L-Glutamate + NADH + H+ (R00707, EC 1.2.1.88). Catalysed by RHH-type transcriptional regulator, proline utilization regulon repressor / proline dehydrogenase / delta 1-pyrroline-5-carboxylate dehydrogenase: F0M17_13215.
  2-Oxoglutarate <=> L-Glutamate. L-Glutamate + NAD+ + H2O <=> 2-Oxoglutarate + Ammonia + NADH + H+ (R00243, EC 1.4.1.2). Catalysed by glutamate dehydrogenase: F0M17_10485.
  Glycine + 2-Oxoglutarate <=> Glyoxylate + L-Glutamate. Glycine + H2O + Oxygen <=> Glyoxylate + Ammonia + Hydrogen peroxide (R00366, EC 1.4.3.3). Catalysed by D-amino-acid oxidase: F0M17_09555.
  Glyoxylate <=> 2-Hydroxy-3-oxopropanoate. 2 Glyoxylate <=> 2-Hydroxy-3-oxopropanoate + CO2 (R00013, EC 4.1.1.47). Catalysed by tartronate-semialdehyde synthase: gcl (F0M17_15580).
  (4R)-4-Hydroxy-2-oxoglutarate <=> L-erythro-4-Hydroxyglutamate. L-erythro-4-Hydroxyglutamate + 2-Oxoglutarate <=> (4R)-4-Hydroxy-2-oxoglutarate + L-Glutamate (R05052, EC 2.6.1.1). Catalysed by aspartate aminotransferase: F0M17_11655.
  L-erythro-4-Hydroxyglutamate <=> L-1-Pyrroline-3-hydroxy-5-carboxylate. L-1-Pyrroline-3-hydroxy-5-carboxylate + NAD+ + 2 H2O <=> L-erythro-4-Hydroxyglutamate + NADH + H+ (R04444, EC 1.2.1.88). Catalysed by RHH-type transcriptional regulator, proline utilization regulon repressor / proline dehydrogenase / delta 1-pyrroline-5-carboxylate dehydrogenase: F0M17_13215.
  L-erythro-4-Hydroxyglutamate <=> L-1-Pyrroline-3-hydroxy-5-carboxylate. L-1-Pyrroline-3-hydroxy-5-carboxylate + NADP+ + 2 H2O <=> L-erythro-4-Hydroxyglutamate + NADPH + H+ (R04445, EC 1.2.1.88). Catalysed by RHH-type transcriptional regulator, proline utilization regulon repressor / proline dehydrogenase / delta 1-pyrroline-5-carboxylate dehydrogenase: F0M17_13215.
  L-erythro-4-Hydroxyglutamate <=> L-4-Hydroxyglutamate semialdehyde. L-erythro-4-Hydroxyglutamate + NADH + H+ <=> L-4-Hydroxyglutamate semialdehyde + NAD+ + H2O (R05051, EC 1.2.1.88). Catalysed by RHH-type transcriptional regulator, proline utilization regulon repressor / proline dehydrogenase / delta 1-pyrroline-5-carboxylate dehydrogenase: F0M17_13215.
  Glyoxylate <=> Glycolate. Glycolate + Acceptor <=> Glyoxylate + Reduced acceptor (R00476, EC 1.1.99.14). Catalysed by glycolate dehydrogenase FAD-linked subunit: F0M17_02775, F0M17_12740, F0M17_14260.
  L-Serine + Glyoxylate <=> Glycine + Hydroxypyruvate. L-Serine + Pyruvate <=> Hydroxypyruvate + L-Alanine (R00585, EC 2.6.1.51). Catalysed by alanine-glyoxylate transaminase / serine-glyoxylate transaminase / serine-pyruvate transaminase: F0M17_05120.
  Pyridoxine <=> Pyridoxine phosphate. ATP + Pyridoxine <=> ADP + Pyridoxine phosphate (R01909, EC 2.7.1.35). Catalysed by pyridoxine kinase: F0M17_01740.
  Hydroxypyruvate <=> 2-Hydroxy-3-oxopropanoate (R01394, EC 5.3.1.22). Catalysed by hydroxypyruvate isomerase: F0M17_15590.
  Glycine <=> L-2-Amino-3-oxobutanoic acid. Acetyl-CoA + Glycine <=> CoA + L-2-Amino-3-oxobutanoic acid (R00371, EC 2.3.1.29). Catalysed by glycine C-acetyltransferase: F0M17_04470.
  Glycine <=> L-Threonine. L-Threonine <=> Glycine + Acetaldehyde (R00751, EC 4.1.2.48). Catalysed by threonine aldolase: F0M17_10035.
  L-Threonine <=> L-2-Amino-3-oxobutanoic acid. L-Threonine + NAD+ <=> L-2-Amino-3-oxobutanoic acid + NADH + H+ (R01465, EC 1.1.1.103). Catalysed by threonine 3-dehydrogenase: F0M17_04465.
  Pyruvate <=> (S)-Lactate. (S)-Lactate + 2 Ferricytochrome c <=> Pyruvate + 2 Ferrocytochrome c + 2 H+ (R00196, EC 1.1.2.3). Catalysed by L-lactate dehydrogenase (cytochrome): F0M17_14850.
  Acetate <=> Acetyl adenylate. ATP + Acetate <=> Diphosphate + Acetyl adenylate (R00316, EC 6.2.1.1). Catalysed by acetyl-CoA synthetase: acs, F0M17_07555, F0M17_07560.
  Acetyl adenylate <=> Acetyl-CoA. Acetyl adenylate + CoA <=> AMP + Acetyl-CoA (R00236, EC 6.2.1.1). Catalysed by acetyl-CoA synthetase: acs, F0M17_07555, F0M17_07560.
  Acetaldehyde <=> Acetate. Acetaldehyde + NAD+ + H2O <=> Acetate + NADH + H+ (R00710, EC 1.2.1.3). Catalysed by aldehyde dehydrogenase (NAD+): F0M17_00265, F0M17_15610.
  Acetaldehyde <=> Acetate. Acetaldehyde + NADP+ + H2O <=> Acetate + NADPH + H+ (R00711, EC 1.2.1.-). Catalysed by aldehyde dehydrogenase: F0M17_00675.
  Pyruvate <=> Acetyl-CoA. Pyruvate + CoA + NAD+ <=> Acetyl-CoA + CO2 + NADH + H+ (R00209, EC 1.2.1.104). Catalysed by pyruvate dehydrogenase E1 component: aceE (F0M17_07720); dihydrolipoyl dehydrogenase: lpdA; pyruvate dehydrogenase E2 component (dihydrolipoyllysine-residue acetyltransferase): sucB (F0M17_10265).
  Pyruvate <=> (R)-Lactate. (R)-Lactate + Acceptor <=> Pyruvate + Reduced acceptor (R00297, EC 1.1.99.6). Catalysed by D-lactate dehydrogenase: F0M17_00735.
  Pyruvate <=> L-Cysteine. L-Cysteine + H2O <=> Hydrogen sulfide + Pyruvate + Ammonia (R00782, EC 4.4.1.28). Catalysed by L-cysteine desulfidase: F0M17_08995.
  L-Cysteate <=> 3-Sulfopyruvate. L-Cysteate + 2-Oxoglutarate <=> 3-Sulfopyruvate + L-Glutamate (R02433, EC 2.6.1.1). Catalysed by aspartate aminotransferase: F0M17_11655.
  D-Alanine <=> D-Alanyl-D-alanine. ATP + 2 D-Alanine <=> ADP + Orthophosphate + D-Alanyl-D-alanine (R01150, EC 6.3.2.4). Catalysed by D-alanine-D-alanine ligase: F0M17_07305.
  Pyruvate <=> Mercaptopyruvate. Mercaptopyruvate + Thioredoxin <=> Hydrogen sulfide + Pyruvate + Thioredoxin disulfide (R03105, EC 2.8.1.2). Catalysed by thiosulfate/3-mercaptopyruvate sulfurtransferase: F0M17_06180, F0M17_10000.
  Pyruvate <=> Acetate. Pyruvate + Ubiquinone + H2O <=> Acetate + Ubiquinol + CO2 (R03145, EC 1.2.5.1). Catalysed by pyruvate dehydrogenase (quinone): poxB (F0M17_08980).
  3-Sulfinylpyruvate <=> 3-Sulfino-L-alanine. 3-Sulfino-L-alanine + 2-Oxoglutarate <=> 3-Sulfinylpyruvate + L-Glutamate (R02619, EC 2.6.1.1). Catalysed by aspartate aminotransferase: F0M17_11655.
  L-Cysteine + [Enzyme]-cysteine <=> [Enzyme]-S-sulfanylcysteine. [Enzyme]-cysteine + L-Cysteine <=> [Enzyme]-S-sulfanylcysteine + L-Alanine (R07460, EC 2.8.1.7). Catalysed by cysteine desulfurase: F0M17_06705, F0M17_10590.
  Taurine <=> Sulfoacetaldehyde. Taurine + 2-Oxoglutarate <=> Sulfoacetaldehyde + L-Glutamate (R01684, EC 2.6.1.55). Catalysed by taurine---2-oxoglutarate transaminase: F0M17_12735.
  Mercaptopyruvate <=> L-Cysteine. L-Cysteine + 2-Oxoglutarate <=> Mercaptopyruvate + Glutamate (R00896, EC 2.6.1.1). Catalysed by aspartate aminotransferase: F0M17_11655.
  Phosphoenolpyruvate <=> Pyruvate. Nucleoside triphosphate + Pyruvate <=> NDP + Phosphoenolpyruvate (R02320, EC 2.7.1.40). Catalysed by pyruvate kinase: pyk.
  Oxaloacetate <=> L-Aspartate. L-Aspartate + H2O + Oxygen <=> Oxaloacetate + Ammonia + Hydrogen peroxide (R00357, EC 1.4.3.16). Catalysed by L-aspartate oxidase: nadB.
  2-Oxoglutarate <=> Succinyl-CoA. 2-Oxoglutarate + CoA + NAD+ <=> Succinyl-CoA + CO2 + NADH + H+ (R08549, EC 1.2.1.105). Catalysed by dihydrolipoyl dehydrogenase: lpdA; multifunctional 2-oxoglutarate metabolism enzyme: F0M17_06135.
  D-Glutamate <=> D-Glutamine. D-Glutamine + H2O <=> D-Glutamate + Ammonia (R01579, EC 3.5.1.2). Catalysed by glutaminase: glsA, F0M17_15380; phosphoribosylformylglycinamidine synthase subunit PurQ / glutaminase: purQ.
  Succinate semialdehyde <=> 2,4-Dihydroxyhept-2-enedioate. Succinate semialdehyde + Pyruvate <=> 2,4-Dihydroxyhept-2-enedioate (R01647, EC 4.1.2.52). Catalysed by 4-hydroxy-2-oxoheptanedioate aldolase: F0M17_03235.
  2-Hydroxy-2,4-pentadienoate <=> 2-Hydroxy-6-oxonona-2,4-diene-1,9-dioate. 2-Hydroxy-2,4-pentadienoate + Succinate <=> 2-Hydroxy-6-oxonona-2,4-diene-1,9-dioate + H2O (R02603, EC 3.7.1.14). Catalysed by 2-hydroxy-6-oxonona-2,4-dienedioate hydrolase: F0M17_15920.
  2-Hydroxy-6-oxoocta-2,4,7-trienoate <=> 3-Vinylcatechol. 3-Vinylcatechol + Oxygen <=> 2-Hydroxy-6-oxoocta-2,4,7-trienoate (R05404, EC 1.13.11.2). Catalysed by catechol 2,3-dioxygenase: F0M17_07570.
  2-Methylpropanoyl-CoA <=> 2-Methylprop-2-enoyl-CoA. 2-Methylpropanoyl-CoA + Acceptor <=> 2-Methylprop-2-enoyl-CoA + Reduced acceptor (R02661, EC 1.3.8.5). Catalysed by short-chain 2-methylacyl-CoA dehydrogenase: F0M17_04920.
  (S)-3-Hydroxyisobutyrate <=> (S)-Methylmalonate semialdehyde. (S)-3-Hydroxyisobutyrate + NAD+ <=> (S)-Methylmalonate semialdehyde + NADH + H+ (R05066, EC 1.1.1.31). Catalysed by 3-hydroxyisobutyrate dehydrogenase: mmsB (F0M17_00975), mmsB (F0M17_13290).
  (S)-Methylmalonate semialdehyde <=> Propanoyl-CoA. (S)-Methylmalonate semialdehyde + CoA + NAD+ <=> Propanoyl-CoA + CO2 + NADH + H+ (R00935, EC 1.2.1.27). Catalysed by malonate-semialdehyde dehydrogenase (acetylating) / methylmalonate-semialdehyde dehydrogenase: F0M17_12730.
  (S)-Methylmalonate semialdehyde <=> Methylmalonate. (S)-Methylmalonate semialdehyde + NAD+ + H2O <=> Methylmalonate + NADH + H+ (R03869, EC 1.2.1.3). Catalysed by aldehyde dehydrogenase (NAD+): F0M17_00265, F0M17_15610.
  (S)-Methylmalonate semialdehyde <=> L-3-Aminoisobutanoate. L-3-Aminoisobutanoate + 2-Oxoglutarate <=> (S)-Methylmalonate semialdehyde + L-Glutamate (R04188, EC 2.6.1.22). Catalysed by 4-aminobutyrate aminotransferase / (S)-3-amino-2-methylpropionate transaminase / 5-aminovalerate transaminase: F0M17_03050, gabT.
  2-Methylpropanoyl-CoA <=> [Dihydrolipoyllysine-residue (2-methylpropanoyl)transferase] S-(2-methylpropanoyl)dihydrolipoyllysine. 2-Methylpropanoyl-CoA + Enzyme N6-(dihydrolipoyl)lysine <=> CoA + [Dihydrolipoyllysine-residue (2-methylpropanoyl)transferase] S-(2-methylpropanoyl)dihydrolipoyllysine (R02662, EC 2.3.1.168). Catalysed by 2-oxoisovalerate dehydrogenase E2 component (dihydrolipoyl transacylase): F0M17_04865, F0M17_11945, F0M17_14215.
  D-Phenylalanine <=> Phenylpyruvate. D-Phenylalanine + H2O + Quinone <=> Phenylpyruvate + Ammonia + Hydroquinone (R01374, EC 1.4.5.1). Catalysed by D-amino-acid dehydrogenase: F0M17_01700.
  2-Phenylacetamide <=> Phenylacetic acid. 2-Phenylacetamide + H2O <=> Phenylacetic acid + Ammonia (R02540, EC 3.5.1.4). Catalysed by amidase: F0M17_00290.
  Maleylpyruvate <=> 3-Fumarylpyruvate (R03868, EC 5.2.1.4). Catalysed by maleylpyruvate isomerase: F0M17_05715, F0M17_16190.
  3-Fumarylpyruvate <=> Fumarate + Pyruvate. 3-Fumarylpyruvate + H2O <=> Fumarate + Pyruvate (R01085, EC 3.7.1.5). Catalysed by acylpyruvate hydrolase: F0M17_05325, F0M17_13910.
  L-Phenylalanine <=> 2-Phenylacetamide. L-Phenylalanine + Oxygen <=> 2-Phenylacetamide + CO2 (R00698, EC 1.11.1.21). Catalysed by catalase-peroxidase: katG (F0M17_01250).
  Mandelonitrile <=> Prunasin. Prunasin + H2O <=> Mandelonitrile + D-Glucose (R02558, EC 3.2.1.21). Catalysed by beta-glucosidase: F0M17_02555.
  Prunasin <=> Amygdalin. Prunasin + D-Glucose <=> Amygdalin + H2O (R02985, EC 3.2.1.21). Catalysed by beta-glucosidase: F0M17_02555.
  Quercetin <=> Isoquercitrin. Isoquercitrin + H2O <=> Quercetin + beta-D-Glucose (R13065, EC 3.2.1.21). Catalysed by beta-glucosidase: F0M17_02555.
  Ferulate <=> Feruloyl-CoA. Ferulate + CoA + ATP <=> Feruloyl-CoA + Products of ATP breakdown (R05744, EC 6.2.1.34). Catalysed by trans-feruloyl-CoA synthase: F0M17_01935.
  4-Coumaryl alcohol <=> p-Hydroxyphenyl lignin (R04007, EC 1.11.1.21). Catalysed by catalase-peroxidase: katG.
  Coniferyl alcohol <=> Guaiacyl lignin (R02596, EC 1.11.1.21). Catalysed by catalase-peroxidase: katG.
  Sinapyl alcohol <=> Syringyl lignin (R03919, EC 1.11.1.21). Catalysed by catalase-peroxidase: katG.
  Itaconate <=> Itaconyl-CoA. ATP + Itaconate + CoA <=> ADP + Orthophosphate + Itaconyl-CoA (R02404, EC 6.2.1.5). Catalysed by succinyl-CoA synthetase alpha subunit: sucD; succinyl-CoA synthetase beta subunit: sucC.
  D-Fructose 6-phosphate <=> D-Fructose 1,6-bisphosphate. Diphosphate + D-Fructose 6-phosphate <=> Orthophosphate + D-Fructose 1,6-bisphosphate (R00764, EC 2.7.1.90). Catalysed by ATP-dependent phosphofructokinase / diphosphate-dependent phosphofructokinase: F0M17_11685.
  GTP <=> Guanosine 3'-diphosphate 5'-triphosphate. ATP + GTP <=> AMP + Guanosine 3'-diphosphate 5'-triphosphate (R00429, EC 2.7.6.5). Catalysed by GTP diphosphokinase / guanosine-3',5'-bis(diphosphate) 3'-diphosphatase: F0M17_08760; GTP pyrophosphokinase: F0M17_07955, F0M17_11785.
  Guanosine 3'-diphosphate 5'-triphosphate <=> Guanosine 3',5'-bis(diphosphate). Guanosine 3'-diphosphate 5'-triphosphate + H2O <=> Guanosine 3',5'-bis(diphosphate) + Orthophosphate (R03409, EC 3.6.1.11, 3.6.1.40). Catalysed by exopolyphosphatase / guanosine-5'-triphosphate,3'-diphosphate pyrophosphatase: F0M17_03820, F0M17_12210.
  Guanosine 3',5'-bis(diphosphate) <=> GDP. Guanosine 3',5'-bis(diphosphate) + H2O <=> GDP + Diphosphate (R00336, EC 3.1.7.2). Catalysed by GTP diphosphokinase / guanosine-3',5'-bis(diphosphate) 3'-diphosphatase: F0M17_08760.
  GDP <=> GTP. GTP + Pyruvate <=> GDP + Phosphoenolpyruvate (R00430, EC 2.7.1.40). Catalysed by pyruvate kinase: pyk.
  GTP <=> 3',5'-Cyclic GMP. GTP <=> 3',5'-Cyclic GMP + Diphosphate (R00434, EC 4.6.1.1). Catalysed by adenylate cyclase: F0M17_04330.
  Guanosine <=> Guanine. Guanosine + H2O <=> Guanine + D-Ribose (R01677, EC 3.2.2.1). Catalysed by purine nucleosidase: F0M17_15145.
  Guanine <=> GMP. GMP + Diphosphate <=> Guanine + 5-Phospho-alpha-D-ribose 1-diphosphate (R01229, EC 2.4.2.8). Catalysed by hypoxanthine phosphoribosyltransferase: hpt (F0M17_00380).
  Xanthosine <=> Xanthine. Xanthosine + H2O <=> Xanthine + D-Ribose (R02143, EC 3.2.2.1). Catalysed by purine nucleosidase: F0M17_15145.
  Xanthine <=> Xanthosine 5'-phosphate. Xanthosine 5'-phosphate + Diphosphate <=> Xanthine + 5-Phospho-alpha-D-ribose 1-diphosphate (R02142, EC 2.4.2.8). Catalysed by hypoxanthine phosphoribosyltransferase: hpt.
  Xanthosine 5'-phosphate <=> Xanthosine. Xanthosine 5'-phosphate + H2O <=> Xanthosine + Orthophosphate (R02719, EC 3.1.3.5). Catalysed by 5'-nucleotidase: F0M17_01365; 5'-nucleotidase: F0M17_01060.
  Xanthosine <=> Xanthine. Xanthosine + Orthophosphate <=> Xanthine + alpha-D-Ribose 1-phosphate (R02297, EC 2.4.2.1). Catalysed by purine-nucleoside phosphorylase: F0M17_04180.
  dGTP <=> dGMP. dGTP + H2O <=> dGMP + Diphosphate (R01855, EC 3.6.1.-). Catalysed by XTP/dITP diphosphohydrolase: rdgB (F0M17_06485).
  dGTP <=> Deoxyguanosine. dGTP + H2O <=> Deoxyguanosine + Triphosphate (R01856, EC 3.1.5.1). Catalysed by dGTPase: dgt (F0M17_03385), F0M17_04590.
  Deoxyguanosine <=> dGMP. dGMP + H2O <=> Deoxyguanosine + Orthophosphate (R01968, EC 3.1.3.5). Catalysed by 5'-nucleotidase: F0M17_01365; 5'-nucleotidase: F0M17_01060.
  Deoxyguanosine <=> Guanine. Deoxyguanosine + Orthophosphate <=> Guanine + 2-Deoxy-D-ribose 1-phosphate (R01969, EC 2.4.2.1). Catalysed by purine-nucleoside phosphorylase: F0M17_04180.
  Dihydrofolate <=> Folate. Dihydrofolate + NAD+ <=> Folate + NADH + H+ (R02235, EC 1.5.1.3). Catalysed by dihydrofolate reductase: F0M17_11735.
  Folate <=> Tetrahydrofolate. Tetrahydrofolate + 2 NAD+ <=> Folate + 2 NADH + 2 H+ (R00937, EC 1.5.1.3). Catalysed by dihydrofolate reductase: F0M17_11735.
  Tetrahydrofolate <=> 10-Formyltetrahydrofolate. 10-Formyltetrahydrofolate + H2O <=> Formate + Tetrahydrofolate (R00944, EC 3.5.1.10). Catalysed by formyltetrahydrofolate deformylase: purU (F0M17_03635), purU (F0M17_13340), purU (F0M17_15485).
  Folinic acid <=> 5,10-Methenyltetrahydrofolate. ATP + Folinic acid + H+ <=> ADP + Orthophosphate + 5,10-Methenyltetrahydrofolate (R02301, EC 6.3.3.2). Catalysed by 5-formyltetrahydrofolate cyclo-ligase: F0M17_11225.
  Tetrahydrofolate <=> 10-Formyltetrahydrofolate. L-Methionyl-tRNA + 10-Formyltetrahydrofolate <=> Tetrahydrofolate + N-Formylmethionyl-tRNA (R03940, EC 2.1.2.9). Catalysed by methionyl-tRNA formyltransferase: fmt (F0M17_09935).
  Tetrahydrofolate <=> 5,10-Methenyltetrahydrofolate. 5'-Phosphoribosylglycinamide + 5,10-Methenyltetrahydrofolate + H2O <=> 5'-Phosphoribosyl-N-formylglycinamide + Tetrahydrofolate (R04326, EC 2.1.2.2). Catalysed by phosphoribosylglycinamide formyltransferase 1: F0M17_03255.
  Folate <=> Tetrahydrofolate. Tetrahydrofolate + 2 NADP+ <=> Folate + 2 NADPH + 2 H+ (R00940, EC 1.5.1.3). Catalysed by dihydrofolate reductase: F0M17_11735.
  Dihydrofolate <=> Folate. Dihydrofolate + NADP+ <=> Folate + NADPH + H+ (R02236, EC 1.5.1.3). Catalysed by dihydrofolate reductase: F0M17_11735.
  L-Methionine <=> Methanethiol. O-Acetyl-L-homoserine + Methanethiol <=> L-Methionine + Acetate (R00651, EC 2.5.1.49). Catalysed by O-acetylhomoserine (thiol)-lyase: F0M17_01230, F0M17_03595, F0M17_04525.
  Thiosulfate <=> Sulfite. Thiosulfate + Cyanide ion <=> Sulfite + Thiocyanate (R01931, EC 2.8.1.1). Catalysed by thiosulfate/3-mercaptopyruvate sulfurtransferase: F0M17_06180, F0M17_10000.
  Adenylyl sulfate <=> P1,P4-Bis(5'-adenosyl)tetraphosphate. Adenylyl sulfate + ATP <=> Sulfate + P1,P4-Bis(5'-adenosyl)tetraphosphate (R01618, EC 2.7.7.53). Catalysed by ATP adenylyltransferase: F0M17_08850.
  Adenosine <=> Adenine. Adenosine + H2O <=> Adenine + D-Ribose (R01245, EC 3.2.2.1). Catalysed by purine nucleosidase: F0M17_15145.
  Adenosine <=> Adenine. Adenosine + Orthophosphate <=> Adenine + alpha-D-Ribose 1-phosphate (R01561, EC 2.4.2.1). Catalysed by purine-nucleoside phosphorylase: F0M17_04180; purine-nucleoside/S-methyl-5'-thioadenosine phosphorylase / adenosine deaminase: F0M17_10385.
  AMP <=> Adenine. AMP + Diphosphate <=> Adenine + 5-Phospho-alpha-D-ribose 1-diphosphate (R00190, EC 2.4.2.7). Catalysed by adenine phosphoribosyltransferase: F0M17_05720.
  P1,P4-Bis(5'-adenosyl)tetraphosphate <=> ADP. ADP + ATP <=> Orthophosphate + P1,P4-Bis(5'-adenosyl)tetraphosphate (R00126, EC 2.7.7.53). Catalysed by ATP adenylyltransferase: F0M17_08850.
